3,4,6-trichlorocatechol degradation in an organism or community that the file does not name
Subsystem of Mada106 (Talon-Jost/SynCom), a genome-scale metabolic model of an organism or community that the file does not name. It holds 3 reactions and 6 genes.

- H+ + NADH + Maleylacetate -> NAD + 3-Oxoadipate in the cytosol. 3-oxoadipate:NAD+ oxidoreductase (EC 1.3.1.32), encoded by gnl_DSMZ_unitig_0_quiver_consensus_1021417_1022877 or gnl_DSMZ_unitig_0_quiver_consensus_1032980_1034398 or gnl_DSMZ_unitig_0_quiver_consensus_1567961_1566486 or gnl_DSMZ_unitig_0_quiver_consensus_2459018_2457528 or gnl_DSMZ_unitig_0_quiver_consensus_2879809_2881311 or gnl_DSMZ_unitig_0_quiver_consensus_3071914_3070475.
- H+ + NADPH + Maleylacetate -> NADP + 3-Oxoadipate in the cytosol. 3-oxoadipate:NADP+ oxidoreductase (EC 1.3.1.32), encoded by gnl_DSMZ_unitig_0_quiver_consensus_1021417_1022877 or gnl_DSMZ_unitig_0_quiver_consensus_1032980_1034398 or gnl_DSMZ_unitig_0_quiver_consensus_1567961_1566486 or gnl_DSMZ_unitig_0_quiver_consensus_2459018_2457528 or gnl_DSMZ_unitig_0_quiver_consensus_2879809_2881311 or gnl_DSMZ_unitig_0_quiver_consensus_3071914_3070475.
- H+ + NADH + 5-Methylmaleylacetate -> NAD + 2-Methyl-3-oxoadipate in the cytosol. maleylacetate reductase (EC 1.3.1.32), encoded by gnl_DSMZ_unitig_0_quiver_consensus_1021417_1022877 or gnl_DSMZ_unitig_0_quiver_consensus_1032980_1034398 or gnl_DSMZ_unitig_0_quiver_consensus_1567961_1566486 or gnl_DSMZ_unitig_0_quiver_consensus_2459018_2457528 or gnl_DSMZ_unitig_0_quiver_consensus_2879809_2881311 or gnl_DSMZ_unitig_0_quiver_consensus_3071914_3070475.

Genes: gnl_DSMZ_unitig_0_quiver_consensus_1021417_1022877, gnl_DSMZ_unitig_0_quiver_consensus_1032980_1034398, gnl_DSMZ_unitig_0_quiver_consensus_1567961_1566486, gnl_DSMZ_unitig_0_quiver_consensus_2459018_2457528, gnl_DSMZ_unitig_0_quiver_consensus_2879809_2881311, gnl_DSMZ_unitig_0_quiver_consensus_3071914_3070475